AGORA2 Staphylococcus aureus HI049: Terpenoid backbone biosynthesis
Organism: Staphylococcus aureus HI049
7 reactions and 5 genes.

1. geranylgeranyltranstransferase (GGTT), EC 2.5.1.81
   2-trans,6-trans,10-trans-geranylgeranyl diphosphate(3-) + Isopentenyl diphosphate => all-trans-Pentaprenyl diphosphate + Diphosphate  (cytosol)
   Genes: SUQ_RS08680 or SUQ_RS08690
   MetaNetX MNXR71442

2. trans-pentaprenyltranstransferase (PPTT), EC 2.5.1.90
   Isopentenyl diphosphate + all-trans-Pentaprenyl diphosphate => all-trans-Hexaprenyl diphosphate + Diphosphate  (cytosol)
   Genes: SUQ_RS08680 or SUQ_RS08690
   MetaNetX MNXR74519

3. trans-hexaprenyltranstransferase (HEXTT), EC 2.5.1.30
   all-trans-Hexaprenyl diphosphate + Isopentenyl diphosphate => all-trans-Heptaprenyl diphosphate + Diphosphate  (cytosol)
   Genes: SUQ_RS08690 and SUQ_RS08680
   MetaNetX MNXR69238

4. all-trans-Heptaprenyltransferase (HETT), EC 2.5.1.90
   all-trans-Heptaprenyl diphosphate + Isopentenyl diphosphate => all-trans-Octaprenyl diphosphate + Diphosphate  (cytosol)
   MetaNetX MNXR74518

5. 2-C-methyl-D-erythritol 4-phosphate cytidylyltransferase (MEPCT), EC 2.7.7.60
   2-C-methyl-D-erythritol 4-phosphate + CTP + H+ => 4-(cytidine 5-diphospho)-2-C-methyl-D-erythritol + Diphosphate  (cytosol)
   Genes: SUQ_RS16395 or SUQ_RS16375
   MetaNetX MNXR69431

6. 4-(cytidine 5-diphospho)-2-C-methyl-D-erythritol kinase (CDPMEK), EC 2.7.1.148
   4-(cytidine 5-diphospho)-2-C-methyl-D-erythritol + ATP => 2-phospho-4-(cytidine 5-diphospho)-2-C-methyl-D-erythritol + ADP + H+  (cytosol)
   Genes: SUQ_RS17485
   MetaNetX MNXR1102

7. prenyl transferase (PREN), EC 2.5.1.30
   Farnesyl diphosphate + 4 Isopentenyl diphosphate => all-trans-Heptaprenyl diphosphate + 4 Diphosphate  (cytosol)

Genes: SUQ_RS17485, SUQ_RS08680, SUQ_RS08690, SUQ_RS16395, SUQ_RS16375